Metabolic pathways - Rhodococcus sp. JVH1 (part 2 of 9)
KEGG pathway rhoj01100
Organism: Rhodococcus sp. JVH1 (Prokaryotes > Bacteria > Actinomycetota > Rhodococcus)
Genes are placed on KEGG's reference pathway by orthology. The organism may not use every step.
Only part of this genome's gene assignments is listed here.

Cobalamin biosynthesis, aerobic, uroporphyrinogen III => precorrin 2 => cobyrinate a,c-diamide (module M00925, complete in this genome):
1) Uroporphyrinogen III <=> Precorrin 2. 2 S-Adenosyl-L-methionine + Uroporphyrinogen III <=> 2 S-Adenosyl-L-homocysteine + Precorrin 2 (R03194, EC 2.1.1.107). Catalysed by uroporphyrin-III C-methyltransferase / precorrin-2 dehydrogenase / sirohydrochlorin ferrochelatase: cobA (JVH1_03285); uroporphyrinogen III methyltransferase / synthase: JVH1_27025.
2) Precorrin 2 <=> Precorrin 3A. S-Adenosyl-L-methionine + Precorrin 2 <=> S-Adenosyl-L-homocysteine + Precorrin 3A + H+ (R03948, EC 2.1.1.130). Catalysed by precorrin-2 C20-methyltransferase / precorrin-3B C17-methyltransferase: JVH1_36605.
3) Precorrin 3A <=> Precorrin 3B. Precorrin 3A + Oxygen + NADH + H+ <=> Precorrin 3B + NAD+ + H2O (R05217, EC 1.14.13.83). Catalysed by precorrin-3B synthase: cobG (JVH1_36615).
4) Precorrin 3B <=> Precorrin 4. S-Adenosyl-L-methionine + Precorrin 3B <=> S-Adenosyl-L-homocysteine + Precorrin 4 (R05180, EC 2.1.1.131). Catalysed by precorrin-2 C20-methyltransferase / precorrin-3B C17-methyltransferase: JVH1_36605.
5) Precorrin 4 <=> Precorrin 5. S-Adenosyl-L-methionine + Precorrin 4 <=> S-Adenosyl-L-homocysteine + Precorrin 5 (R05181, EC 2.1.1.133). Catalysed by precorrin-4/cobalt-precorrin-4 C11-methyltransferase: cobM (JVH1_33595).
6) Precorrin 5 <=> Precorrin 6X. Precorrin 6X + Acetate + S-Adenosyl-L-homocysteine <=> Precorrin 5 + S-Adenosyl-L-methionine + H2O (R05219, EC 2.1.1.152). Catalysed by precorrin-6A synthase: cobF (JVH1_26050).
7) Precorrin 6X <=> Precorrin 6Y. Precorrin 6Y + NADP+ <=> Precorrin 6X + NADPH + H+ (R05150, EC 1.3.1.54). Catalysed by precorrin-6A/cobalt-precorrin-6A reductase: JVH1_33600.
8) Precorrin 6Y <=> Precorrin 8X. 2 S-Adenosyl-L-methionine + Precorrin 6Y <=> 2 S-Adenosyl-L-homocysteine + Precorrin 8X + CO2 (R05149, EC 2.1.1.132). Catalysed by precorrin-6B C5,15-methyltransferase / cobalt-precorrin-6B C5,C15-methyltransferase: JVH1_33590.
9) Precorrin 8X <=> Hydrogenobyrinate (R05177, EC 5.4.99.61). Catalysed by precorrin-8X/cobalt-precorrin-8 methylmutase: JVH1_36610.
10) Hydrogenobyrinate <=> Hydrogenobyrinate a,c diamide. Hydrogenobyrinate + 2 L-Glutamine + 2 ATP + 2 H2O <=> Hydrogenobyrinate a,c diamide + 2 Orthophosphate + 2 L-Glutamate + 2 ADP (R05224, EC 6.3.5.9). Catalysed by cobyrinic acid a,c-diamide synthase: JVH1_03295.
11) Hydrogenobyrinate a,c diamide <=> Cob(II)yrinate a,c diamide. Hydrogenobyrinate a,c diamide + Cobalt ion + ATP + H2O <=> Cob(II)yrinate a,c diamide + Orthophosphate + ADP + H+ (R05227, EC 6.6.1.2). Catalysed by cobaltochelatase CobN: cobN (JVH1_36620); cobaltochelatase CobS: JVH1_18710; cobaltochelatase CobT: JVH1_18705.

Histidine biosynthesis, PRPP => histidine (module M00026, complete in this genome):
1) 5-Phospho-alpha-D-ribose 1-diphosphate <=> 1-(5-Phospho-D-ribosyl)-ATP. 1-(5-Phospho-D-ribosyl)-ATP + Diphosphate <=> ATP + 5-Phospho-alpha-D-ribose 1-diphosphate (R01071, EC 2.4.2.17). Catalysed by ATP phosphoribosyltransferase: hisG (JVH1_33460).
2) 1-(5-Phospho-D-ribosyl)-ATP <=> Phosphoribosyl-AMP. 1-(5-Phospho-D-ribosyl)-ATP + H2O <=> Phosphoribosyl-AMP + Diphosphate (R04035, EC 3.6.1.31). Catalysed by phosphoribosyl-ATP pyrophosphohydrolase: JVH1_33455.
3) Phosphoribosyl-AMP <=> 5-(5-Phospho-D-ribosylaminoformimino)-1-(5-phosphoribosyl)-imidazole-4-carboxamide. Phosphoribosyl-AMP + H2O <=> 5-(5-Phospho-D-ribosylaminoformimino)-1-(5-phosphoribosyl)-imidazole-4-carboxamide (R04037, EC 3.5.4.19). Catalysed by phosphoribosyl-AMP cyclohydrolase: hisI (JVH1_32630).
4) 5-(5-Phospho-D-ribosylaminoformimino)-1-(5-phosphoribosyl)-imidazole-4-carboxamide <=> N-(5'-Phospho-D-1'-ribulosylformimino)-5-amino-1-(5''-phospho-D-ribosyl)-4-imidazolecarboxamide (R04640, EC 5.3.1.16). Catalysed by phosphoribosyl isomerase A: priA (JVH1_32615).
5) N-(5'-Phospho-D-1'-ribulosylformimino)-5-amino-1-(5''-phospho-D-ribosyl)-4-imidazolecarboxamide <=> D-erythro-1-(Imidazol-4-yl)glycerol 3-phosphate. N-(5'-Phospho-D-1'-ribulosylformimino)-5-amino-1-(5''-phospho-D-ribosyl)-4-imidazolecarboxamide + L-Glutamine <=> D-erythro-1-(Imidazol-4-yl)glycerol 3-phosphate + 1-(5'-Phosphoribosyl)-5-amino-4-imidazolecarboxamide + L-Glutamate (R04558, EC 4.3.2.10). Catalysed by imidazole glycerol-phosphate synthase subunit HisF: hisF (JVH1_32625); imidazole glycerol-phosphate synthase subunit HisH: hisH (JVH1_32605).
6) D-erythro-1-(Imidazol-4-yl)glycerol 3-phosphate <=> 3-(Imidazol-4-yl)-2-oxopropyl phosphate. D-erythro-1-(Imidazol-4-yl)glycerol 3-phosphate <=> 3-(Imidazol-4-yl)-2-oxopropyl phosphate + H2O (R03457, EC 4.2.1.19). Catalysed by imidazoleglycerol-phosphate dehydratase: hisB (JVH1_32590).
7) 3-(Imidazol-4-yl)-2-oxopropyl phosphate <=> L-Histidinol phosphate. L-Histidinol phosphate + 2-Oxoglutarate <=> 3-(Imidazol-4-yl)-2-oxopropyl phosphate + L-Glutamate (R03243, EC 2.6.1.9). Catalysed by histidinol-phosphate aminotransferase: hisC (JVH1_15825), hisC (JVH1_38070).
8) L-Histidinol phosphate <=> L-Histidinol. L-Histidinol phosphate + H2O <=> L-Histidinol + Orthophosphate (R03013, EC 3.1.3.15). Catalysed by histidinol-phosphatase: hisN (JVH1_04285).
9) L-Histidinol <=> L-Histidinal. L-Histidinol + NAD+ <=> L-Histidinal + NADH + H+ (R03012, EC 1.1.1.23). Catalysed by histidinol dehydrogenase: hisD (JVH1_32580).
10) L-Histidinal <=> L-Histidine. L-Histidinal + H2O + NAD+ <=> L-Histidine + NADH + H+ (R01163, EC 1.1.1.23). Catalysed by histidinol dehydrogenase: hisD.

Lysine biosynthesis, succinyl-DAP pathway, aspartate => lysine (module M00016, complete in this genome):
1) L-Aspartate <=> 4-Phospho-L-aspartate. ATP + L-Aspartate <=> ADP + 4-Phospho-L-aspartate (R00480, EC 2.7.2.4). Catalysed by aspartate kinase: JVH1_14980.
2) 4-Phospho-L-aspartate <=> L-Aspartate 4-semialdehyde. L-Aspartate 4-semialdehyde + Orthophosphate + NADP+ <=> 4-Phospho-L-aspartate + NADPH + H+ (R02291, EC 1.2.1.11). Catalysed by aspartate-semialdehyde dehydrogenase: JVH1_14975.
3) L-Aspartate 4-semialdehyde <=> (2S,4S)-4-Hydroxy-2,3,4,5-tetrahydrodipicolinate. L-Aspartate 4-semialdehyde + Pyruvate <=> (2S,4S)-4-Hydroxy-2,3,4,5-tetrahydrodipicolinate + H2O (R10147, EC 4.3.3.7). Catalysed by 4-hydroxy-tetrahydrodipicolinate synthase: JVH1_13500.
4) (2S,4S)-4-Hydroxy-2,3,4,5-tetrahydrodipicolinate <=> 2,3,4,5-Tetrahydrodipicolinate. 2,3,4,5-Tetrahydrodipicolinate + NAD+ + H2O <=> (2S,4S)-4-Hydroxy-2,3,4,5-tetrahydrodipicolinate + NADH + H+ (R04198, EC 1.17.1.8). Catalysed by 4-hydroxy-tetrahydrodipicolinate reductase: dapB (JVH1_02305). Alternatively: 2,3,4,5-Tetrahydrodipicolinate + NADP+ + H2O <=> (2S,4S)-4-Hydroxy-2,3,4,5-tetrahydrodipicolinate + NADPH + H+ (R04199, EC 1.17.1.8). Catalysed by 4-hydroxy-tetrahydrodipicolinate reductase: dapB.
5) 2,3,4,5-Tetrahydrodipicolinate <=> N-Succinyl-2-L-amino-6-oxoheptanedioate. Succinyl-CoA + 2,3,4,5-Tetrahydrodipicolinate + H2O <=> CoA + N-Succinyl-2-L-amino-6-oxoheptanedioate (R04365, EC 2.3.1.117). Catalysed by 2,3,4,5-tetrahydropyridine-2,6-dicarboxylate N-succinyltransferase: dapD (JVH1_06520).
6) N-Succinyl-2-L-amino-6-oxoheptanedioate <=> N-Succinyl-LL-2,6-diaminoheptanedioate. N-Succinyl-LL-2,6-diaminoheptanedioate + 2-Oxoglutarate <=> N-Succinyl-2-L-amino-6-oxoheptanedioate + L-Glutamate (R04475, EC 2.6.1.17). Catalysed by acetylornithine/N-succinyldiaminopimelate aminotransferase: JVH1_32965; N-succinyldiaminopimelate aminotransferase: JVH1_11625.
7) N-Succinyl-LL-2,6-diaminoheptanedioate <=> LL-2,6-Diaminoheptanedioate. N-Succinyl-LL-2,6-diaminoheptanedioate + H2O <=> Succinate + LL-2,6-Diaminoheptanedioate (R02734, EC 3.5.1.18). Catalysed by succinyl-diaminopimelate desuccinylase: dapE (JVH1_06510).
8) LL-2,6-Diaminoheptanedioate <=> meso-2,6-Diaminoheptanedioate (R02735, EC 5.1.1.7). Catalysed by diaminopimelate epimerase: dapF (JVH1_02115).
9) meso-2,6-Diaminoheptanedioate <=> L-Lysine. meso-2,6-Diaminoheptanedioate <=> L-Lysine + CO2 (R00451, EC 4.1.1.20). Catalysed by diaminopimelate decarboxylase: JVH1_37760, JVH1_37965.

Cobalamin biosynthesis, cobyrinate a,c-diamide => cobalamin (module M00122, complete in this genome):
1) Cob(II)yrinate a,c diamide <=> Adenosyl cobyrinate a,c diamide. 2 ATP + 2 Cob(II)yrinate a,c diamide + [Reduced NADPH---hemoprotein reductase] <=> 2 Triphosphate + 2 Adenosyl cobyrinate a,c diamide + [Oxidized NADPH---hemoprotein reductase] (R12184, EC 2.5.1.17). Catalysed by cob(I)alamin adenosyltransferase: JVH1_30005; cob(I)alamin adenosyltransferase: cobO (JVH1_03300).
2) Adenosyl cobyrinate a,c diamide <=> Adenosyl cobyrinate hexaamide. Adenosyl cobyrinate a,c diamide + 4 L-Glutamine + 4 ATP + 4 H2O <=> Adenosyl cobyrinate hexaamide + 4 L-Glutamate + 4 Orthophosphate + 4 ADP (R05225, EC 6.3.5.10). Catalysed by adenosylcobyric acid synthase: JVH1_03355.
3) Adenosyl cobyrinate hexaamide <=> Adenosyl cobinamide. ATP + Adenosyl cobyrinate hexaamide + (R)-1-Aminopropan-2-ol <=> ADP + Orthophosphate + Adenosyl cobinamide (R07302, EC 6.3.1.10). Catalysed by adenosylcobinamide-phosphate synthase: JVH1_31425.
4) Adenosyl cobinamide <=> Adenosyl cobinamide phosphate. Adenosyl cobinamide + ATP <=> Adenosyl cobinamide phosphate + ADP (R05221, EC 2.7.1.156). Catalysed by adenosylcobinamide kinase / adenosylcobinamide-phosphate guanylyltransferase: cobU (JVH1_32005). Alternatively: Adenosyl cobinamide + GTP <=> Adenosyl cobinamide phosphate + GDP (R06558, EC 2.7.1.156). Catalysed by adenosylcobinamide kinase / adenosylcobinamide-phosphate guanylyltransferase: cobU.
* Alternative to steps 3-4: Adenosyl cobyrinate hexaamide <=> Adenosyl cobinamide phosphate. Adenosyl cobyrinate hexaamide + D-1-Aminopropan-2-ol O-phosphate + ATP <=> Adenosyl cobinamide phosphate + ADP + Orthophosphate (R06529, EC 6.3.1.10). Catalysed by adenosylcobinamide-phosphate synthase: JVH1_31425.
5) Adenosyl cobinamide phosphate <=> Adenosine-GDP-cobinamide. Adenosyl cobinamide phosphate + GTP <=> Adenosine-GDP-cobinamide + Diphosphate (R05222, EC 2.7.7.62). Catalysed by adenosylcobinamide kinase / adenosylcobinamide-phosphate guanylyltransferase: cobU.
6) New starting compound: Dimethylbenzimidazole <=> N1-(5-Phospho-alpha-D-ribosyl)-5,6-dimethylbenzimidazole. Nicotinate D-ribonucleotide + Dimethylbenzimidazole <=> Nicotinate + N1-(5-Phospho-alpha-D-ribosyl)-5,6-dimethylbenzimidazole + H+ (R04148, EC 2.4.2.21). Catalysed by nicotinate-nucleotide--dimethylbenzimidazole phosphoribosyltransferase: cobT (JVH1_32000).
7) N1-(5-Phospho-alpha-D-ribosyl)-5,6-dimethylbenzimidazole <=> alpha-Ribazole. N1-(5-Phospho-alpha-D-ribosyl)-5,6-dimethylbenzimidazole + H2O <=> alpha-Ribazole + Orthophosphate (R04594, EC 3.1.3.73). Catalysed by ribonuclease H / adenosylcobalamin/alpha-ribazole phosphatase: JVH1_31460.
8) Adenosine-GDP-cobinamide + alpha-Ribazole <=> Cobamide coenzyme. Cobamide coenzyme + GMP <=> Adenosine-GDP-cobinamide + alpha-Ribazole (R05223, EC 2.7.8.26). Catalysed by adenosylcobinamide-GDP ribazoletransferase: JVH1_31995.

Valine/isoleucine biosynthesis, pyruvate => valine / 2-oxobutanoate => isoleucine (module M00019, complete in this genome):
1) Pyruvate <=> (S)-2-Acetolactate. (S)-2-Acetolactate + CO2 <=> 2 Pyruvate (R00226, EC 2.2.1.6). Catalysed by acetolactate synthase I/II/III large subunit: JVH1_13525, JVH1_31060; acetolactate synthase I/III small subunit: ilvN (JVH1_03860).
2) (S)-2-Acetolactate <=> 3-Hydroxy-3-methyl-2-oxobutanoic acid (R05071, EC 1.1.1.86). Catalysed by ketol-acid reductoisomerase: ilvC (JVH1_03855).
3) 3-Hydroxy-3-methyl-2-oxobutanoic acid => (R)-2,3-Dihydroxy-3-methylbutanoate. (R)-2,3-Dihydroxy-3-methylbutanoate + NADP+ <=> 3-Hydroxy-3-methyl-2-oxobutanoic acid + NADPH + H+ (R04440, EC 1.1.1.86). Catalysed by ketol-acid reductoisomerase: ilvC.
* Alternative to steps 2-3: (S)-2-Acetolactate => (R)-2,3-Dihydroxy-3-methylbutanoate. (R)-2,3-Dihydroxy-3-methylbutanoate + NADP+ <=> (S)-2-Acetolactate + NADPH + H+ (R04439, EC 1.1.1.86). Catalysed by ketol-acid reductoisomerase: ilvC.
4) (R)-2,3-Dihydroxy-3-methylbutanoate <=> 3-Methyl-2-oxobutanoic acid. (R)-2,3-Dihydroxy-3-methylbutanoate <=> 3-Methyl-2-oxobutanoic acid + H2O (R04441, EC 4.2.1.9). Catalysed by dihydroxy-acid dehydratase: ilvD (JVH1_03875), ilvD (JVH1_10885).
5) 3-Methyl-2-oxobutanoic acid <=> L-Valine. Reaction R01214.
6) New starting compound: 2-Oxobutanoate <=> (S)-2-Aceto-2-hydroxybutanoate. Pyruvate + 2-Oxobutanoate <=> (S)-2-Aceto-2-hydroxybutanoate + CO2 (R08648, EC 2.2.1.6). Catalysed by acetolactate synthase I/II/III large subunit: JVH1_13525, JVH1_31060; acetolactate synthase I/III small subunit: ilvN.
7) (S)-2-Aceto-2-hydroxybutanoate <=> (R)-3-Hydroxy-3-methyl-2-oxopentanoate (R05069, EC 1.1.1.86). Catalysed by ketol-acid reductoisomerase: ilvC.
8) (R)-3-Hydroxy-3-methyl-2-oxopentanoate => (R)-2,3-Dihydroxy-3-methylpentanoate. (R)-2,3-Dihydroxy-3-methylpentanoate + NADP+ <=> (R)-3-Hydroxy-3-methyl-2-oxopentanoate + NADPH + H+ (R05068, EC 1.1.1.86). Catalysed by ketol-acid reductoisomerase: ilvC.
9) (R)-2,3-Dihydroxy-3-methylpentanoate <=> (S)-3-Methyl-2-oxopentanoic acid. (R)-2,3-Dihydroxy-3-methylpentanoate <=> (S)-3-Methyl-2-oxopentanoic acid + H2O (R05070, EC 4.2.1.9). Catalysed by dihydroxy-acid dehydratase: ilvD.
10) (S)-3-Methyl-2-oxopentanoic acid <=> L-Isoleucine. Reaction R02199.

Gluconeogenesis, oxaloacetate => fructose-6P (module M00003, complete in this genome):
1) Oxaloacetate <=> Phosphoenolpyruvate. GTP + Oxaloacetate <=> GDP + Phosphoenolpyruvate + CO2 (R00431, EC 4.1.1.32). Catalysed by phosphoenolpyruvate carboxykinase (GTP): JVH1_10405. Alternatively: ITP + Oxaloacetate <=> IDP + Phosphoenolpyruvate + CO2 (R00726, EC 4.1.1.32). Catalysed by phosphoenolpyruvate carboxykinase (GTP): JVH1_10405.
2) Phosphoenolpyruvate <=> 2-Phospho-D-glycerate. Reaction R00658 (eno), as in step 9 of module M00001.
3) 2-Phospho-D-glycerate <=> 3-Phospho-D-glycerate. Reaction R01518 (JVH1_26925), as in step 8 of module M00001.
4) 3-Phospho-D-glycerate <=> 3-Phospho-D-glyceroyl phosphate. Reaction R01512 (pgk), as in step 7 of module M00001.
5) 3-Phospho-D-glyceroyl phosphate <=> D-Glyceraldehyde 3-phosphate. Reaction R01061 (JVH1_19895), as in step 6 of module M00001.
6) D-Glyceraldehyde 3-phosphate <=> Glycerone phosphate. Reaction R01015 (tpiA), as in step 5 of module M00001.
7) Glycerone phosphate + D-Glyceraldehyde 3-phosphate <=> D-Fructose 1,6-bisphosphate. Reaction R01068 (fbaA), as in step 4 of module M00001.
8) D-Fructose 1,6-bisphosphate <=> D-Fructose 6-phosphate. D-Fructose 1,6-bisphosphate + H2O <=> D-Fructose 6-phosphate + Orthophosphate (R00762, EC 3.1.3.11). Catalysed by fructose-1,6-bisphosphatase II: glpX (JVH1_02650), glpX (JVH1_07025).

C5 isoprenoid biosynthesis, non-mevalonate pathway (module M00096, complete in this genome):
1) D-Glyceraldehyde 3-phosphate + Pyruvate <=> 1-Deoxy-D-xylulose 5-phosphate. Pyruvate + D-Glyceraldehyde 3-phosphate <=> 1-Deoxy-D-xylulose 5-phosphate + CO2 (R05636, EC 2.2.1.7). Catalysed by 1-deoxy-D-xylulose-5-phosphate synthase: dxs (JVH1_01765).
2) 1-Deoxy-D-xylulose 5-phosphate <=> 2-C-Methyl-D-erythritol 4-phosphate. 2-C-Methyl-D-erythritol 4-phosphate + NADP+ <=> 1-Deoxy-D-xylulose 5-phosphate + NADPH + H+ (R05688, EC 1.1.1.267). Catalysed by 1-deoxy-D-xylulose-5-phosphate reductoisomerase: dxr (JVH1_03440).
3) 2-C-Methyl-D-erythritol 4-phosphate <=> 4-(Cytidine 5'-diphospho)-2-C-methyl-D-erythritol. 2-C-Methyl-D-erythritol 4-phosphate + CTP <=> 4-(Cytidine 5'-diphospho)-2-C-methyl-D-erythritol + Diphosphate (R05633, EC 2.7.7.60). Catalysed by 2-C-methyl-D-erythritol 4-phosphate cytidylyltransferase: ispD (JVH1_14005).
4) 4-(Cytidine 5'-diphospho)-2-C-methyl-D-erythritol <=> 2-Phospho-4-(cytidine 5'-diphospho)-2-C-methyl-D-erythritol. 4-(Cytidine 5'-diphospho)-2-C-methyl-D-erythritol + ATP <=> 2-Phospho-4-(cytidine 5'-diphospho)-2-C-methyl-D-erythritol + ADP (R05634, EC 2.7.1.148). Catalysed by 4-diphosphocytidyl-2-C-methyl-D-erythritol kinase: JVH1_07910.
5) 2-Phospho-4-(cytidine 5'-diphospho)-2-C-methyl-D-erythritol <=> 2-C-Methyl-D-erythritol 2,4-cyclodiphosphate. 2-Phospho-4-(cytidine 5'-diphospho)-2-C-methyl-D-erythritol <=> 2-C-Methyl-D-erythritol 2,4-cyclodiphosphate + CMP (R05637, EC 4.6.1.12). Catalysed by 2-C-methyl-D-erythritol 2,4-cyclodiphosphate synthase: ispF (JVH1_14000).
6) 2-C-Methyl-D-erythritol 2,4-cyclodiphosphate <=> 1-Hydroxy-2-methyl-2-butenyl 4-diphosphate. 2-C-Methyl-D-erythritol 2,4-cyclodiphosphate + 2 Reduced ferredoxin <=> 1-Hydroxy-2-methyl-2-butenyl 4-diphosphate + H2O + 2 Oxidized ferredoxin (R08689, EC 1.17.7.1). Catalysed by (E)-4-hydroxy-3-methylbut-2-enyl-diphosphate synthase: ispG (JVH1_03430). Alternatively: 1-Hydroxy-2-methyl-2-butenyl 4-diphosphate + H2O + Oxidized flavodoxin <=> 2-C-Methyl-D-erythritol 2,4-cyclodiphosphate + Reduced flavodoxin (R10859, EC 1.17.7.3). Catalysed by (E)-4-hydroxy-3-methylbut-2-enyl-diphosphate synthase: ispG.
7) 1-Hydroxy-2-methyl-2-butenyl 4-diphosphate <=> Isopentenyl diphosphate. 1-Hydroxy-2-methyl-2-butenyl 4-diphosphate + 2 Reduced ferredoxin + 2 H+ <=> Isopentenyl diphosphate + 2 Oxidized ferredoxin + H2O (R05884, EC 1.17.7.4). Catalysed by 4-hydroxy-3-methylbut-2-en-1-yl diphosphate reductase: JVH1_07000.
8) Isopentenyl diphosphate <=> Dimethylallyl diphosphate (R01123, EC 5.3.3.2). Catalysed by isopentenyl-diphosphate Delta-isomerase: idi (JVH1_36265).

Heme biosynthesis, bacteria, glutamyl-tRNA => coproporphyrin III => heme (module M00926, complete in this genome):
1) L-Glutamyl-tRNA(Glu) <=> (S)-4-Amino-5-oxopentanoate. L-Glutamyl-tRNA(Glu) + NADPH + H+ <=> (S)-4-Amino-5-oxopentanoate + tRNA(Glu) + NADP+ (R04109, EC 1.2.1.70). Catalysed by glutamyl-tRNA reductase: JVH1_27015.
2) (S)-4-Amino-5-oxopentanoate <=> 5-Aminolevulinate. 5-Aminolevulinate <=> (S)-4-Amino-5-oxopentanoate (R02272, EC 5.4.3.8). Catalysed by glutamate-1-semialdehyde 2,1-aminomutase: JVH1_07735, hemL (JVH1_27100).
3) 5-Aminolevulinate <=> Porphobilinogen. 2 5-Aminolevulinate <=> Porphobilinogen + 2 H2O (R00036, EC 4.2.1.24). Catalysed by porphobilinogen synthase: hemB (JVH1_27030).
4) Porphobilinogen <=> Hydroxymethylbilane. 4 Porphobilinogen + H2O <=> Hydroxymethylbilane + 4 Ammonia (R00084, EC 2.5.1.61). Catalysed by hydroxymethylbilane synthase: hemC (JVH1_27020).
5) Hydroxymethylbilane <=> Uroporphyrinogen III. Hydroxymethylbilane <=> Uroporphyrinogen III + H2O (R03165, EC 4.2.1.75). Catalysed by uroporphyrinogen III methyltransferase / synthase: JVH1_27025.
6) Uroporphyrinogen III <=> Coproporphyrinogen III. Uroporphyrinogen III <=> Coproporphyrinogen III + 4 CO2 (R03197, EC 4.1.1.37). Catalysed by uroporphyrinogen decarboxylase: hemE (JVH1_01690).
7) Coproporphyrinogen III <=> Coproporphyrin III. Coproporphyrinogen III + 3 Oxygen <=> Coproporphyrin III + 3 Hydrogen peroxide (R04178, EC 1.3.3.15). Catalysed by protoporphyrinogen/coproporphyrinogen III oxidase: JVH1_01685.
8) Coproporphyrin III <=> Fe-coproporphyrin III. Fe-coproporphyrin III + 2 H+ <=> Coproporphyrin III + Fe2+ (R11329, EC 4.99.1.9). Catalysed by protoporphyrin/coproporphyrin ferrochelatase: JVH1_00410.
9) Fe-coproporphyrin III <=> Heme. Fe-coproporphyrin III + 2 Hydrogen peroxide <=> Heme + 2 CO2 + 4 H2O (R11522, EC 1.3.98.5). Catalysed by hydrogen peroxide-dependent heme synthase: hemQ (JVH1_01680).

Deoxyribonucleotide biosynthesis, ADP/GDP/CDP/UDP => dATP/dGTP/dCTP/dUTP (module M00053, complete in this genome):
1) ADP <=> dADP. dADP + Thioredoxin disulfide + H2O <=> Thioredoxin + ADP (R02017, EC 1.17.4.1). Catalysed by ribonucleoside-diphosphate reductase alpha chain: nrdE (JVH1_04090); ribonucleoside-diphosphate reductase beta chain: nrdF (JVH1_04085), JVH1_05240.
2) dADP <=> dATP. ATP + dADP <=> ADP + dATP (R01137, EC 2.7.4.6). Catalysed by nucleoside-diphosphate kinase: ndk (JVH1_30775).
3) New starting compound: GDP <=> dGDP. dGDP + Thioredoxin disulfide + H2O <=> GDP + Thioredoxin (R02019, EC 1.17.4.1). Catalysed by ribonucleoside-diphosphate reductase alpha chain: nrdE; ribonucleoside-diphosphate reductase beta chain: nrdF, JVH1_05240.
4) dGDP <=> dGTP. ATP + dGDP <=> ADP + dGTP (R01857, EC 2.7.4.6). Catalysed by nucleoside-diphosphate kinase: ndk.
5) New starting compound: CDP <=> dCDP. dCDP + Thioredoxin disulfide + H2O <=> Thioredoxin + CDP (R02024, EC 1.17.4.1). Catalysed by ribonucleoside-diphosphate reductase alpha chain: nrdE; ribonucleoside-diphosphate reductase beta chain: nrdF, JVH1_05240.
6) dCDP <=> dCTP. ATP + dCDP <=> ADP + dCTP (R02326, EC 2.7.4.6). Catalysed by nucleoside-diphosphate kinase: ndk.
7) New starting compound: UDP <=> dUDP. dUDP + Thioredoxin disulfide + H2O <=> Thioredoxin + UDP (R02018, EC 1.17.4.1). Catalysed by ribonucleoside-diphosphate reductase alpha chain: nrdE; ribonucleoside-diphosphate reductase beta chain: nrdF, JVH1_05240.
8) dUDP <=> dUTP. ATP + dUDP <=> ADP + dUTP (R02331, EC 2.7.4.6). Catalysed by nucleoside-diphosphate kinase: ndk.

Benzoate degradation, benzoate => catechol / methylbenzoate => methylcatechol (module M00551, complete in this genome):
1) Benzoate <=> (1R,6S)-1,6-Dihydroxycyclohexa-2,4-diene-1-carboxylate. Benzoate + NADH + H+ + Oxygen <=> (1R,6S)-1,6-Dihydroxycyclohexa-2,4-diene-1-carboxylate + NAD+ (R05621, EC 1.14.12.10). Catalysed by benzoate/toluate 1,2-dioxygenase subunit alpha: benA (JVH1_25360); benzoate/toluate 1,2-dioxygenase subunit beta: benB (JVH1_25355); benzoate/toluate 1,2-dioxygenase reductase component: benC (JVH1_25350), isoF (JVH1_41510).
2) (1R,6S)-1,6-Dihydroxycyclohexa-2,4-diene-1-carboxylate <=> Catechol. (1R,6S)-1,6-Dihydroxycyclohexa-2,4-diene-1-carboxylate + NAD+ <=> Catechol + NADH + CO2 + H+ (R00813, EC 1.3.1.25). Catalysed by dihydroxycyclohexadiene carboxylate dehydrogenase: JVH1_25345.
3) New starting compound: Toluate <=> cis-1,2-Dihydroxy-4-methylcyclohexa-3,5-diene-1-carboxylate. Toluate + Oxygen + NADH + H+ <=> cis-1,2-Dihydroxy-4-methylcyclohexa-3,5-diene-1-carboxylate + NAD+ (R05290, EC 1.14.12.-). Catalysed by benzoate/toluate 1,2-dioxygenase subunit alpha: benA; benzoate/toluate 1,2-dioxygenase subunit beta: benB; benzoate/toluate 1,2-dioxygenase reductase component: benC, isoF.
4) cis-1,2-Dihydroxy-4-methylcyclohexa-3,5-diene-1-carboxylate <=> 4-Methylcatechol. cis-1,2-Dihydroxy-4-methylcyclohexa-3,5-diene-1-carboxylate + NAD+ <=> 4-Methylcatechol + CO2 + NADH + H+ (R05292, EC 1.3.1.67). Catalysed by dihydroxycyclohexadiene carboxylate dehydrogenase: JVH1_25345.
5) New starting compound: o-Toluate <=> 1,2-Dihydroxy-6-methylcyclohexa-3,5-dienecarboxylate. o-Toluate + Oxygen + NADH + H+ <=> 1,2-Dihydroxy-6-methylcyclohexa-3,5-dienecarboxylate + NAD+ (R05428, EC 1.14.12.-). Catalysed by benzoate/toluate 1,2-dioxygenase subunit alpha: benA; benzoate/toluate 1,2-dioxygenase subunit beta: benB; benzoate/toluate 1,2-dioxygenase reductase component: benC, isoF.
6) 1,2-Dihydroxy-6-methylcyclohexa-3,5-dienecarboxylate <=> 2,3-Dihydroxytoluene. 1,2-Dihydroxy-6-methylcyclohexa-3,5-dienecarboxylate + NAD+ <=> 2,3-Dihydroxytoluene + NADH + CO2 + H+ (R05314, EC 1.3.1.68). Catalysed by dihydroxycyclohexadiene carboxylate dehydrogenase: JVH1_25345.
7) New starting compound: m-Methylbenzoate <=> 1,6-Dihydroxy-5-methylcyclohexa-2,4-dienecarboxylate. m-Methylbenzoate + NADH + Oxygen + H+ <=> 1,6-Dihydroxy-5-methylcyclohexa-2,4-dienecarboxylate + NAD+ (R05665, EC 1.14.12.-). Catalysed by benzoate/toluate 1,2-dioxygenase subunit alpha: benA; benzoate/toluate 1,2-dioxygenase subunit beta: benB; benzoate/toluate 1,2-dioxygenase reductase component: benC, isoF.
8) 1,6-Dihydroxy-5-methylcyclohexa-2,4-dienecarboxylate <=> 2,3-Dihydroxytoluene. 1,6-Dihydroxy-5-methylcyclohexa-2,4-dienecarboxylate + NAD+ <=> 2,3-Dihydroxytoluene + CO2 + NADH + H+ (R05309, EC 1.3.1.-). Catalysed by dihydroxycyclohexadiene carboxylate dehydrogenase: JVH1_25345.

Siroheme biosynthesis, glutamyl-tRNA => siroheme (module M00846, complete in this genome):
1) L-Glutamyl-tRNA(Glu) <=> (S)-4-Amino-5-oxopentanoate. Reaction R04109 (JVH1_27015), as in step 1 of module M00926.
2) (S)-4-Amino-5-oxopentanoate <=> 5-Aminolevulinate. Reaction R02272 (JVH1_07735, hemL), as in step 2 of module M00926.
3) 5-Aminolevulinate <=> Porphobilinogen. Reaction R00036 (hemB), as in step 3 of module M00926.
4) Porphobilinogen <=> Hydroxymethylbilane. Reaction R00084 (hemC), as in step 4 of module M00926.
5) Hydroxymethylbilane <=> Uroporphyrinogen III. Reaction R03165 (JVH1_27025), as in step 5 of module M00926.
6) Uroporphyrinogen III <=> Precorrin 2. Reaction R03194 (cobA, JVH1_27025), as in step 1 of module M00925.
7) Precorrin 2 <=> Sirohydrochlorin. Precorrin 2 + NAD+ <=> Sirohydrochlorin + NADH + H+ (R03947, EC 1.3.1.76). Catalysed by uroporphyrin-III C-methyltransferase / precorrin-2 dehydrogenase / sirohydrochlorin ferrochelatase: cobA.
8) Sirohydrochlorin <=> Siroheme. Siroheme + 2 H+ <=> Fe2+ + Sirohydrochlorin (R02864, EC 4.99.1.4). Catalysed by uroporphyrin-III C-methyltransferase / precorrin-2 dehydrogenase / sirohydrochlorin ferrochelatase: cobA.

Citrate cycle, second carbon oxidation, 2-oxoglutarate => oxaloacetate (module M00011, complete in this genome):
1) 2-Oxoglutarate + Enzyme N6-(lipoyl)lysine => [Dihydrolipoyllysine-residue succinyltransferase] S-succinyldihydrolipoyllysine. 2-Oxoglutarate + Thiamin diphosphate <=> 3-Carboxy-1-hydroxypropyl-ThPP + CO2 (R00621, EC 1.2.4.2). Catalysed by multifunctional 2-oxoglutarate metabolism enzyme: JVH1_06270. Then: 3-Carboxy-1-hydroxypropyl-ThPP + Enzyme N6-(lipoyl)lysine <=> [Dihydrolipoyllysine-residue succinyltransferase] S-succinyldihydrolipoyllysine + Thiamin diphosphate (R03316, EC 1.2.4.2). Catalysed by multifunctional 2-oxoglutarate metabolism enzyme: JVH1_06270. Alternatively: 2-Oxoglutarate + Enzyme N6-(lipoyl)lysine <=> [Dihydrolipoyllysine-residue succinyltransferase] S-succinyldihydrolipoyllysine + CO2 (R01700, EC 1.2.4.2). Catalysed by multifunctional 2-oxoglutarate metabolism enzyme: JVH1_06270.
2) [Dihydrolipoyllysine-residue succinyltransferase] S-succinyldihydrolipoyllysine => Succinyl-CoA + Enzyme N6-(dihydrolipoyl)lysine. Succinyl-CoA + Enzyme N6-(dihydrolipoyl)lysine <=> CoA + [Dihydrolipoyllysine-residue succinyltransferase] S-succinyldihydrolipoyllysine (R02570, EC 2.3.1.61). Catalysed by 2-oxoglutarate dehydrogenase E2 component (dihydrolipoamide succinyltransferase): JVH1_35175; multifunctional 2-oxoglutarate metabolism enzyme: JVH1_06270.
3) Enzyme N6-(dihydrolipoyl)lysine <=> Enzyme N6-(lipoyl)lysine. Enzyme N6-(dihydrolipoyl)lysine + NAD+ <=> Enzyme N6-(lipoyl)lysine + NADH + H+ (R07618, EC 1.8.1.4). Catalysed by dihydrolipoyl dehydrogenase: lpdA (JVH1_20375), lpdA (JVH1_20730), lpdA (JVH1_22355), lpdA (JVH1_26575).
4) Succinyl-CoA <=> Succinate. ATP + Succinate + CoA <=> ADP + Orthophosphate + Succinyl-CoA (R00405, EC 6.2.1.5). Catalysed by succinyl-CoA synthetase alpha subunit: sucD (JVH1_08460); succinyl-CoA synthetase beta subunit: sucC (JVH1_08465). Alternatively: Succinyl-CoA + Acetate <=> Acetyl-CoA + Succinate (R10343, EC 2.8.3.18). Catalysed by succinyl-CoA:acetate CoA-transferase: JVH1_18820.
5) Succinate <=> Fumarate. Quinone + Succinate <=> Hydroquinone + Fumarate (R02164, EC 1.3.5.1). Catalysed by succinate dehydrogenase flavoprotein subunit: sdhA (JVH1_05095), JVH1_32485; succinate dehydrogenase cytochrome b subunit: sdhC (JVH1_05085); succinate dehydrogenase membrane anchor subunit: JVH1_05090.
6) Fumarate <=> (S)-Malate. (S)-Malate <=> Fumarate + H2O (R01082, EC 4.2.1.2). Catalysed by fumarate hydratase, class I: JVH1_06845; fumarate hydratase, class II: JVH1_07030.
7) (S)-Malate <=> Oxaloacetate. (S)-Malate + NAD+ <=> Oxaloacetate + NADH + H+ (R00342, EC 1.1.1.37). Catalysed by malate dehydrogenase: JVH1_05105. Alternatively: (S)-Malate + Quinone <=> Oxaloacetate + Hydroquinone (R00361, EC 1.1.5.4). Catalysed by malate dehydrogenase (quinone): mqo (JVH1_03315).

Pyrimidine deoxyribonucleotide biosynthesis, UDP => dTTP (module M00938, complete in this genome):
1) UDP <=> dUDP. Reaction R02018 (nrdE, nrdF, JVH1_05240), as in step 7 of module M00053.
2) dUDP <=> dUTP. Reaction R02331 (ndk), as in step 8 of module M00053.
3) dUTP <=> dUMP. dUTP + H2O <=> dUMP + Diphosphate (R02100, EC 3.6.1.23). Catalysed by dUTP diphosphatase: dut (JVH1_01840).
4) dUMP <=> dTMP. dUMP + 5,10-Methylenetetrahydrofolate <=> Dihydrofolate + dTMP (R02101, EC 2.1.1.45). Catalysed by thymidylate synthase: JVH1_26045. Alternatively: 5,10-Methylenetetrahydrofolate + dUMP + NADPH + H+ <=> Tetrahydrofolate + dTMP + NADP+ (R06613, EC 2.1.1.148). Catalysed by thymidylate synthase (FAD): thyX (JVH1_02270).
5) dTMP <=> dTDP. ATP + dTMP <=> ADP + dTDP (R02094, EC 2.7.4.9). Catalysed by dTMP kinase: JVH1_04690.
6) dTDP <=> dTTP. ATP + dTDP <=> ADP + dTTP (R02093, EC 2.7.4.6). Catalysed by nucleoside-diphosphate kinase: ndk.

UDP-MurNAc biosynthesis, Fru-6P => UDP-MurNAc (module M00995, complete in this genome):
1) D-Fructose 6-phosphate <=> D-Glucosamine 6-phosphate. L-Glutamine + D-Fructose 6-phosphate <=> L-Glutamate + D-Glucosamine 6-phosphate (R00768, EC 2.6.1.16). Catalysed by glutamine---fructose-6-phosphate transaminase (isomerizing): glmS (JVH1_05445).
2) D-Glucosamine 6-phosphate <=> alpha-D-Glucosamine 1-phosphate. alpha-D-Glucosamine 1-phosphate <=> D-Glucosamine 6-phosphate (R02060, EC 5.4.2.10). Catalysed by phosphoglucosamine mutase: glmM (JVH1_05465).
3) alpha-D-Glucosamine 1-phosphate <=> N-Acetyl-alpha-D-glucosamine 1-phosphate. Acetyl-CoA + alpha-D-Glucosamine 1-phosphate <=> CoA + N-Acetyl-alpha-D-glucosamine 1-phosphate (R05332, EC 2.3.1.157). Catalysed by bifunctional UDP-N-acetylglucosamine pyrophosphorylase / glucosamine-1-phosphate N-acetyltransferase: glmU (JVH1_07755).
4) N-Acetyl-alpha-D-glucosamine 1-phosphate <=> UDP-N-acetyl-alpha-D-glucosamine. UTP + N-Acetyl-alpha-D-glucosamine 1-phosphate <=> Diphosphate + UDP-N-acetyl-alpha-D-glucosamine (R00416, EC 2.7.7.23). Catalysed by bifunctional UDP-N-acetylglucosamine pyrophosphorylase / glucosamine-1-phosphate N-acetyltransferase: glmU.
5) UDP-N-acetyl-alpha-D-glucosamine <=> UDP-N-acetyl-3-(1-carboxyvinyl)-D-glucosamine. Phosphoenolpyruvate + UDP-N-acetyl-alpha-D-glucosamine <=> UDP-N-acetyl-3-(1-carboxyvinyl)-D-glucosamine + Orthophosphate (R00660, EC 2.5.1.7). Catalysed by UDP-N-acetylglucosamine 1-carboxyvinyltransferase: murA (JVH1_30010).
6) UDP-N-acetyl-3-(1-carboxyvinyl)-D-glucosamine <=> UDP-N-acetylmuramate. UDP-N-acetylmuramate + NAD+ <=> UDP-N-acetyl-3-(1-carboxyvinyl)-D-glucosamine + NADH + H+ (R03191, EC 1.3.1.98). Catalysed by UDP-N-acetylmuramate dehydrogenase: JVH1_26840. Alternatively: UDP-N-acetylmuramate + NADP+ <=> UDP-N-acetyl-3-(1-carboxyvinyl)-D-glucosamine + NADPH + H+ (R03192, EC 1.3.1.98). Catalysed by UDP-N-acetylmuramate dehydrogenase: JVH1_26840.

Shikimate pathway, phosphoenolpyruvate + erythrose-4P => chorismate (module M00022, complete in this genome):
1) Phosphoenolpyruvate + D-Erythrose 4-phosphate <=> 2-Dehydro-3-deoxy-D-arabino-heptonate 7-phosphate. Reaction R01826.
2) 2-Dehydro-3-deoxy-D-arabino-heptonate 7-phosphate <=> 3-Dehydroquinate. 2-Dehydro-3-deoxy-D-arabino-heptonate 7-phosphate <=> 3-Dehydroquinate + Orthophosphate (R03083, EC 4.2.3.4). Catalysed by 3-dehydroquinate synthase: aroB (JVH1_00775).
3) 3-Dehydroquinate <=> 3-Dehydroshikimate. 3-Dehydroquinate <=> 3-Dehydroshikimate + H2O (R03084, EC 4.2.1.10). Catalysed by 3-dehydroquinate dehydratase II: aroQ (JVH1_30505).
4) 3-Dehydroshikimate <=> Shikimate. Shikimate + NADP+ <=> 3-Dehydroshikimate + NADPH + H+ (R02413, EC 1.1.1.25). Catalysed by shikimate dehydrogenase: JVH1_29520.
5) Shikimate <=> Shikimate 3-phosphate. ATP + Shikimate <=> ADP + Shikimate 3-phosphate (R02412, EC 2.7.1.71). Catalysed by shikimate kinase: JVH1_00780.
